Taurine and hypotaurine metabolism in Lacticaseibacillus rhamnosus
Subsystem of Lactobacillus rhamnosus PEL6 (Tjmoutinho/Lactobacillus), a genome-scale metabolic model of Lacticaseibacillus rhamnosus. It holds 3 reactions and 5 genes.
The model file names no subsystems; reactions are grouped by the subsystem or pathway that their identifiers have in BiGG, VMH, KEGG or MetaCyc, so a group may be only a fragment of its pathway.

1. ATP:acetate phosphotransferase (rxn00225_c), EC 2.7.2.1, 2.7.2.15
   ATP + Acetate <=> ADP + Acetylphosphate  (cytosol)
   Genes: 1457396_._3_._peg_._1374 or 1457396_._3_._peg_._2605

2. acetyl-CoA:phosphate acetyltransferase (rxn00173_c), EC 2.3.1.8
   Phosphate + Acetyl-CoA <=> CoA + Acetylphosphate  (cytosol)
   Genes: 1457396_._3_._peg_._2779

3. L-arginine:taurine amidinotransferase (rxn14301_c), EC 2.1.4.1
   L-Arginine + Taurine <=> Ornithine + Taurocyamine  (cytosol)
   Genes: 1457396_._3_._peg_._2182 or 1457396_._3_._peg_._2791